Cardiolipin Biosynthesis CL(18:1(11Z)/22:6(4Z,7Z,10Z,13Z,16Z,19Z)/22:5(4Z,7Z,10Z,13Z,16Z)/18:1(11Z)) (SMP0094341, PW095362)

Organism: Rattus norvegicus
Category: Metabolite Pathway / Metabolic

Reactions and transport:
1. NADH + Dihydroxyacetone phosphate + Hydrogen Ion => NAD + Glycerol 3-phosphate; enzyme: Glycerol-3-phosphate dehydrogenase [NAD(+)], cytoplasmic (Gpd1l)
2. Glycerol 3-phosphate + cis-Vaccenoyl-CoA => Coenzyme A + LPA(18:1(11Z)/0:0); enzyme: Glycerol-3-phosphate acyltransferase 2, mitochondrial (Gpat2)
3. Docosahexaenoyl-CoA + LPA(18:1(11Z)/0:0) => Coenzyme A + PA(18:1(11Z)/22:6(4Z,7Z,10Z,13Z,16Z,19Z)); enzyme: 1-acylglycerol-3-phosphate O-acyltransferase 1
4. Transport: PA(18:1(11Z)/22:6(4Z,7Z,10Z,13Z,16Z,19Z)) [Mitochondrial Outer Membrane] => PA(18:1(11Z)/22:6(4Z,7Z,10Z,13Z,16Z,19Z)) [Mitochondrial Inner Membrane]
5. Cytidine triphosphate + PA(18:1(11Z)/22:6(4Z,7Z,10Z,13Z,16Z,19Z)) => CDP-DG(18:1(11Z)/22:6(4Z,7Z,10Z,13Z,16Z,19Z)) + Pyrophosphate; enzyme: Phosphatidate cytidylyltransferase (Cds2); EC 2.7.7.41
6. CDP-DG(18:1(11Z)/22:6(4Z,7Z,10Z,13Z,16Z,19Z)) + Glycerol 3-phosphate => Cytidine monophosphate + PGP(18:1(11Z)/22:6(4Z,7Z,10Z,13Z,16Z,19Z)); enzyme: CDP-diacylglycerol--glycerol-3-phosphate 3-phosphatidyltransferase (Pgs1); EC 2.7.8.5
7. Water + PGP(18:1(11Z)/22:6(4Z,7Z,10Z,13Z,16Z,19Z)) => Phosphate + PG(18:1(11Z)/22:6(4Z,7Z,10Z,13Z,16Z,19Z)); enzyme: Phosphatidylglycerophosphatase and protein-tyrosine phosphatase 1 (Ptpmt1)
8. CDP-DG(22:5(4Z,7Z,10Z,13Z,16Z)/18:1(11Z)) + PG(18:1(11Z)/22:6(4Z,7Z,10Z,13Z,16Z,19Z)) => Cytidine monophosphate + CL(18:1(11Z)/22:6(4Z,7Z,10Z,13Z,16Z,19Z)/22:5(4Z,7Z,10Z,13Z,16Z)/18:1(11Z)); enzyme: Cardiolipin synthase (CMP-forming) (Crls1)

Linked pathways:
Glycolysis via Dihydroxyacetone phosphate

Proteins:
Phosphatidate cytidylyltransferase (Cds2, G3V8W2); Phosphatidylglycerophosphatase and protein-tyrosine phosphatase 1 (Ptpmt1, G3V7B6); CDP-diacylglycerol--glycerol-3-phosphate 3-phosphatidyltransferase (Pgs1, D4A5W8); Cardiolipin synthase (CMP-forming) (Crls1, Q5U2V5); Glycerol-3-phosphate dehydrogenase [NAD(+)] (Gpd1l, D3ZAP9); Glycerol-3-phosphate acyltransferase 2, mitochondrial (Gpat2, D3ZI76); 1-acylglycerol-3-phosphate O-acyltransferase 1

Metabolites:
CDP-DG(18:1(11Z)/22:6(4Z,7Z,10Z,13Z,16Z,19Z)); CDP-DG(22:5(4Z,7Z,10Z,13Z,16Z)/18:1(11Z)); CL(18:1(11Z)/22:6(4Z,7Z,10Z,13Z,16Z,19Z)/22:5(4Z,7Z,10Z,13Z,16Z)/18:1(11Z)); Coenzyme A; Cytidine monophosphate; Cytidine triphosphate; Dihydroxyacetone phosphate; Docosahexaenoyl-CoA; Glycerol 3-phosphate; Hydrogen Ion; LPA(18:1(11Z)/0:0); NAD; NADH; PA(18:1(11Z)/22:6(4Z,7Z,10Z,13Z,16Z,19Z)); PG(18:1(11Z)/22:6(4Z,7Z,10Z,13Z,16Z,19Z)); PGP(18:1(11Z)/22:6(4Z,7Z,10Z,13Z,16Z,19Z)); Phosphate; Pyrophosphate; Water; cis-Vaccenoyl-CoA

Summary:
Cardiolipin (CL) is an important component of the inner mitochondrial membrane where it constitutes about 20% of the total lipid composition. It is essential for the optimal function of numerous enzymes that are involved in mitochondrial energy metabolism (Wikipedia). Cardiolipin biosynthesis occurs mainly in the mitochondria, but there also exists an alternative synthesis route for CDP-diacylglycerol that takes place in the endoplasmic reticulum. This second route may supplement this pathway. All membrane-localized enzymes are coloured dark green in the image. First, dihydroxyacetone phosphate (or glycerone phosphate) from glycolysis is used by the cytosolic enzyme glycerol-3-phosphate dehydrogenase [NAD(+)] to synthesize sn-glycerol 3-phosphate. Second, the mitochondrial outer membrane enzyme glycerol-3-phosphate acyltransferase esterifies an acyl-group to the sn-1 position of sn-glycerol 3-phosphate to form 1-acyl-sn-glycerol 3-phosphate (lysophosphatidic acid or LPA). Third, the enzyme 1-acyl-sn-glycerol-3-phosphate acyltransferase converts LPA into phosphatidic acid (PA or 1,2-diacyl-sn-glycerol 3-phosphate) by esterifying an acyl-group to the sn-2 position of the glycerol backbone. PA is then transferred to the inner mitochondrial membrane to continue cardiolipin synthesis. Fourth, magnesium-dependent phosphatidate cytidylyltransferase catalyzes the conversion of PA into CDP-diacylglycerol. Fifth, CDP-diacylglycerol--glycerol-3-phosphate 3-phosphatidyltransferase synthesizes phosphatidylglycerophosphate (PGP). Sixth, phosphatidylglycerophosphatase and protein-tyrosine phosphatase dephosphorylates PGP to form phosphatidylglycerol (PG). Last, cardiolipin synthase catalyzes the synthesis of cardiolipin by transferring a phosphatidyl group from a second CDP-diacylglycerol to PG. It requires a divalent metal cation cofactor.

References:
PMID 15057822, PMID 22673903, PMID 15489334, PMID 15632090